Leptolyngbya_sp.O-77 (paromita98/RECONSTRUCTION-OF-GENOME-SCALE-METABOLIC-MODEL): PWY-8328
Organism: an organism or community that the file does not name
3 reactions and 1 gene.

- ATP + CoA + Acetate → PPi + H+ + AMP + Acetyl-CoA in the cytosol. Acetate:CoA ligase (AMP-forming) (EC 6.2.1.1), encoded by NZ_AP017367_1_2776776_2778719. KEGG R00235; MetaNetX MNXR95413.
- ATP + Acetate → PPi + Acetyl adenylate in the cytosol. ATP:acetate adenylyltransferase (EC 6.2.1.1), encoded by NZ_AP017367_1_2776776_2778719. KEGG R00316; MetaNetX MNXR105307.
- CoA + Acetyl adenylate → H+ + AMP + Acetyl-CoA in the cytosol. acetyl adenylate:CoA acetyltransferase (EC 6.2.1.1), encoded by NZ_AP017367_1_2776776_2778719. KEGG R00236; MetaNetX MNXR105304.